Phenylalanine, tyrosine and tryptophan biosynthesis in Acinetobacter baumannii strain 470.1737
Subsystem of iCN718 strain model 470.1737, a genome-scale metabolic model of Acinetobacter baumannii strain 470.1737. It holds 25 reactions and 27 genes.

reaction | equation | compartment | EC | gene rule | PMID
DDPA: 3-deoxy-D-arabino-heptulosonate 7-phosphate synthetase | D-Erythrose 4-phosphate + H2O + Phosphoenolpyruvate -> 2-Dehydro-3-deoxy-D-arabino-heptonate 7-phosphate + Phosphate | cytosol | 2.5.1.54 | ABAYE1658 or ABAYE1989 | -
DHQS: 3-dehydroquinate synthase | 2-Dehydro-3-deoxy-D-arabino-heptonate 7-phosphate -> 3-Dehydroquinate + Phosphate | cytosol | 4.2.3.4 | ABAYE0296 | -
DHQTi: 3-dehydroquinate dehydratase, irreversible | 3-Dehydroquinate <-> 3-Dehydroshikimate + H2O | cytosol | 4.2.1.10 | ABAYE1539 or ABAYE1682 | -
SHK3Dr: Shikimate dehydrogenase | 3-Dehydroshikimate + H+ + NADPH -> NADP+ + Shikimate | cytosol | 1.1.1.25, 1.1.1.282 | ABAYE0377 | -
SHKK: Shikimate kinase | ATP C10H12N5O13P3 + Shikimate -> ADP C10H12N5O10P2 + H+ + Shikimate 5-phosphate | cytosol | 2.7.1.71 | ABAYE0295 | -
PSCVT: 3-phosphoshikimate 1-carboxyvinyltransferase | Phosphoenolpyruvate + Shikimate 5-phosphate -> 5-O-(1-Carboxyvinyl)-3-phosphoshikimate + Phosphate | cytosol | 2.5.1.19 | ABAYE1207 | -
CHORS: Chorismate synthase | 5-O-(1-Carboxyvinyl)-3-phosphoshikimate -> Chorismate + Phosphate | cytosol | 4.2.3.5 | ABAYE1953 | -
ANS: Anthranilate synthase | Chorismate + L-Glutamine -> Anthranilate + L-Glutamate + H+ + Pyruvate | cytosol | 4.1.3.27 | ABAYE1123 or ABAYE3497 | -
ANPRT: Anthranilate phosphoribosyltransferase | Anthranilate + 5-Phospho-alpha-D-ribose 1-diphosphate -> Diphosphate + N-(5-Phospho-D-ribosyl)anthranilate | cytosol | 2.4.2.18 | ABAYE1119 | -
PRAIi: Phosphoribosylanthranilate isomerase (irreversible) | N-(5-Phospho-D-ribosyl)anthranilate -> 1-(2-Carboxyphenylamino)-1-deoxy-D-ribulose 5-phosphate | cytosol | 5.3.1.24 | ABAYE0607 | -
IGPS: Indole-3-glycerol-phosphate synthase | 1-(2-Carboxyphenylamino)-1-deoxy-D-ribulose 5-phosphate + H+ -> C'-(3-Indolyl)-glycerol 3-phosphate + CO2 + H2O | cytosol | 4.1.1.48 | ABAYE1118 | -
TRPS1: Tryptophan synthase (indoleglycerol phosphate) | C'-(3-Indolyl)-glycerol 3-phosphate + L-Serine -> Glyceraldehyde 3-phosphate + H2O + L-Tryptophan | cytosol | 4.2.1.20 | ABAYE0608 or ABAYE0613 or ABAYE1955 | -
TRPS3: Tryptophan synthase (indoleglycerol phosphate) | C'-(3-Indolyl)-glycerol 3-phosphate <-> Glyceraldehyde 3-phosphate + Indole | cytosol | 4.1.2.8, 4.2.1.20 | ABAYE0613 | -
TRPS2: Tryptophan synthase (indole) | Indole + L-Serine -> H2O + L-Tryptophan | cytosol | 4.2.1.122, 4.2.1.20 | ABAYE0608 or ABAYE1955 | -
TYRTAi: Tyrosine transaminase  irreversible | 3-(4-Hydroxyphenyl)pyruvate + L-Glutamate -> 2-Oxoglutarate + L-Tyrosine | cytosol | 2.6.1.1, 2.6.1.5, 2.6.1.57 | ABAYE0951 or ABAYE3130 or ABAYE3795 | -
TYRTRS: Tyrosyl-tRNA synthetase | ATP C10H12N5O13P3 + TRNA(Tyr) + L-Tyrosine -> AMP C10H12N5O7P + Diphosphate + L-Tyrosyl-tRNA(Tyr) | cytosol | 6.1.1.1 | ABAYE0014 | -
ANS2: Anthranilate synthase 2 | Chorismate + Ammonium -> Anthranilate + H2O + H+ + Pyruvate | cytosol | 4.1.3.27 | ABAYE1123 or ABAYE3497 | -
CHORM: Chorismate mutase | Chorismate <-> Prephenate | cytosol | 5.4.99.5 | ABAYE1206 or ABAYE1477 | -
PPNDH: Prephenate dehydratase | H+ + Prephenate -> CO2 + H2O + Phenylpyruvate | cytosol | 4.2.1.51, 4.2.1.91 | ABAYE1206 | -
PPND: Prephenate dehydrogenase | NAD+ + Prephenate -> 3-(4-Hydroxyphenyl)pyruvate + CO2 + NADH | cytosol | 1.3.1.12 | ABAYE1207 | -
QSDH | Pyrroloquinoline-quinone + Shikimate <-> 3-Dehydroshikimate + 2 H+ + Reduced pyrroloquinoline-quinone | cytosol | - | ABAYE1685 | -
Q3DHS | 3-Dehydroshikimate <-> 3,4-Dihydroxybenzoate | cytosol | - | ABAYE1683 | -
QUIDH: Quinate dehydrogenase  pyrroloquinoline quinone | Pyrroloquinoline-quinone + Quinate <-> 3-Dehydroquinate + Reduced pyrroloquinoline-quinone | cytosol | 1.1.5.8, 1.1.99.25 | ABAYE1685 | -
AROH: L-Arogenate hydro-lyase | L-Arogenate -> CO2 + H2O + L-Phenylalanine | cytosol | 4.2.1.51, 4.2.1.91 | ABAYE1206 | -
PHETRS: Phenylalanyl-tRNA synthetase | ATP C10H12N5O13P3 + L-Phenylalanine + TRNA(Phe) -> AMP C10H12N5O7P + L-Phenylalanyl-tRNA(Phe) + Diphosphate | cytosol | 6.1.1.20 | ABAYE3159 and ABAYE3160 | -